Generated by homology with MetaCyc database (JunGeng/Microbiota-D3): L-glutamate degradation V (via hydroxyglutarate)
Organism: Clostridiales bacterium
5 reactions and 8 genes.

1. butyryl-CoA dehydrogenase;butanoyl-CoA dehydrogenase, EC 1.3.8.1
   butanoyl-CoA + ETF-Oxidized + H+ <-> crotonyl-CoA + ETF-Reduced  (system)
   Genes: WP_008722849.1
   Evidence: PMID 13130521, 13319294, 13130522, 7601336
   Rhea 24006; KEGG R01178

2. crotonyl-CoA hydratase;(S)-3-hydroxybutanoyl-CoA hydratase;crotonase;(S)-3-hydroxybutanoyl-CoA hydro-lyase (crotonoyl-CoA-forming);3-hydroxybutyryl-CoA dehydratase, EC 4.2.1.150
   (S)-3-hydroxybutanoyl-CoA <-> crotonyl-CoA + H2O  (system)
   Genes: WP_008717321.1 or WP_083795325.1
   Rhea 26561; KEGG R03026

3. glutaconyl-CoA decarboxylase
   (E)-glutaconyl-CoA + H+ -> CO2 + crotonyl-CoA  (system)
   Genes: WP_008715972.1 or WP_008719697.1

4. acetate CoA-transferase, EC 2.8.3.1, 2.8.3.8
   acetate + butanoyl-CoA <-> acetyl-CoA + butanoate  (system)
   Genes: WP_008721919.1
   Rhea 30074; KEGG R01179

5. acetyl-CoA C-acetyltransferase;acetoacetyl-CoA thiolase;acetyl-CoA acetyltransferase;acetoacetyl-CoA beta-ketothiolase, EC 2.3.1.9
   2 acetyl-CoA <-> acetoacetyl-CoA + CoA  (system)
   Genes: WP_008720858.1 or WP_008726351.1
   Rhea 21039; KEGG R00238